Pathway: Lysine degradation - Vibrio sp. MA40-2
KEGG pathway via00310
Organism: Vibrio sp. MA40-2
Projected from a reference pathway through KEGG orthologs, so not all of it need apply to this organism.
Only part of this genome's gene assignments is listed here.
Class: Metabolism > Amino acid metabolism

Reactions:
[Dihydrolipoyllysine-residue succinyltransferase] S-glutaryldihydrolipoyllysine => Glutaryl-CoA. Glutaryl-CoA + Enzyme N6-(dihydrolipoyl)lysine <=> CoA + [Dihydrolipoyllysine-residue succinyltransferase] S-glutaryldihydrolipoyllysine (R02571, EC 2.3.1.61). Catalysed by 2-oxoglutarate dehydrogenase E2 component (dihydrolipoamide succinyltransferase): odhB (ACLKML_15850).
